One subsystem of Path2Models BMID000000142361, a genome-scale metabolic model of Helicobacter pylori 2017: 1 reaction and 1 gene.
The model assigns no subsystems; reactions are grouped by the KEGG pathway of their KEGG reaction, so a group may be only a fragment of its pathway. Arrows are two-way because the pipeline did not curate directions.

- H(+) + beta-D-glucose 6-phosphate(2-) + ADP <=> ATP + D-glucopyranose in the intracellular. ATP:D-glucose 6-phosphotransferase (EC 2.7.1.1, 2.7.1.2), encoded by hp2017_1054.

Subsystem: Butirosin and neomycin biosynthesis